AGORA2 Streptococcus agalactiae CCUG 49100: Butanoate metabolism
Organism: Streptococcus agalactiae CCUG 49100
5 reactions and 10 genes.

1. acetolactate decarboxylase (ACLDC), EC 4.1.1.5
   (S)-2-Acetolactate + H+ => (R)-Acetoin + CO2  (cytosol)
   Genes: WP_000005478.1 or SAG0080_RS120635

2. acetoin dehydrogenase complex (ACTNDH), EC 2.3.1.190
   (R)-Acetoin + CoA + NAD+ <=> Acetaldehyde + Acetyl-CoA + H+ + NADH  (cytosol)
   Genes: SAG0080_RS112595 and SAG0080_RS112600 and SAG0080_RS112585 and SAG0080_RS112590

3. R R butanediol dehydrogenase (BTDD_RR), EC 1.1.1.4
   R R 2 3 Butanediol + NAD+ <=> (R)-Acetoin + H+ + NADH  (cytosol)
   Genes: SAG0080_RS115695

4. acetoacetyl-CoA reductase reversible (PHPB2i)
   Acetoacetyl-CoA + H+ + NADPH => (S)-3-hydroxybutanoyl-CoA(4-) + NADP+  (cytosol)
   Genes: (WP_000153115.1 or SAG0080_RS117775) or (SAG0080_RS117775 or WP_000153115.1)

5. succinate-semialdehyde dehydrogenase (NAD), reversible (SSALxr), EC 1.2.1.16, 1.2.1.24
   H2O + NAD+ + Succinic semialdehyde <=> 2 H+ + NADH + Succinate  (cytosol)
   Genes: SAG0080_RS113110